filtered-Reactions.tbl (DriesClose/Validation-PaRMMoSaHN): 10-trans-heptadecenoyl-CoA degradation (reductase-dependent, yeast)
Organism: an organism or community that the file does not name
24 reactions and 3 genes.

reaction | equation | compartment | EC | gene rule | PMID
Succinyl-CoA:acetyl-CoA C-acyltransferase | CoA + 3-Oxoadipyl-CoA -> Acetyl-CoA + Succinyl-CoA | cytosol | 2.3.1.9, 2.3.1.16 | EGBHEG_13825 or EGBHEG_24725 | -
acetyl-CoA:propanoyl-CoA 2-C-acetyltransferase | Acetyl-CoA + Propionyl-CoA <-> CoA + 2-Methylacetoacetyl-CoA | cytosol | 2.3.1.9, 2.3.1.16 | EGBHEG_13825 or EGBHEG_24725 | -
butanoyl-CoA:acetyl-CoA C-butanoyltransferase | Acetyl-CoA + Butyryl-CoA <-> CoA + 3-Oxohexanoyl-CoA | cytosol | 2.3.1.9, 2.3.1.16 | EGBHEG_13825 or EGBHEG_24725 | -
Octanoyl-CoA:acetyl-CoA C-acyltransferase | Acetyl-CoA + Octanoyl-CoA <-> CoA + 3-Oxodecanoyl-CoA | cytosol | 2.3.1.9, 2.3.1.16 | EGBHEG_13825 or EGBHEG_24725 | -
myristoyl-CoA:acetylCoA C-myristoyltransferase | Acetyl-CoA + Myristoyl-CoA <-> CoA + 3-Oxopalmitoyl-CoA | cytosol | 2.3.1.9, 2.3.1.16 | EGBHEG_13825 or EGBHEG_24725 | -
Decanoyl-CoA:acetyl-CoA C-acyltransferase | Acetyl-CoA + Decanoyl-CoA <-> CoA + 3-Oxododecanoyl-CoA | cytosol | 2.3.1.9, 2.3.1.16 | EGBHEG_13825 or EGBHEG_24725 | -
Hexanoyl-CoA:acetyl-CoA C-acyltransferase | Acetyl-CoA + Hexanoyl-CoA <-> CoA + 3-Oxooctanoyl-CoA | cytosol | 2.3.1.9, 2.3.1.16 | EGBHEG_13825 or EGBHEG_24725 | -
rxn03796 | CoA + Benzoyl acetyl-CoA <-> H+ + Acetyl-CoA + Benzoyl-CoA | cytosol | 2.3.1.9, 2.3.1.16 | EGBHEG_13825 or EGBHEG_24725 | -
Acyl-CoA:acetyl-CoA C-acyltransferase | Acetyl-CoA + Acyl-CoA <-> CoA + 3-Oxoacyl-CoA | cytosol | 2.3.1.9, 2.3.1.16 | EGBHEG_13825 or EGBHEG_24725 | -
Lauroyl-CoA:acetyl-CoA C-acyltransferase | Acetyl-CoA + Lauroyl-CoA <-> CoA + 3-Oxotetradecanoyl-CoA | cytosol | 2.3.1.9, 2.3.1.16 | EGBHEG_13825 or EGBHEG_24725 | -
rxn07681 | Acetyl-CoA + OPC6-CoA <-> CoA + 3-Oxo-OPC8-CoA | cytosol | 2.3.1.9, 2.3.1.16 | EGBHEG_13825 or EGBHEG_24725 | -
rxn07685 | Acetyl-CoA + OPC4-CoA <-> CoA + 3-Oxo-OPC6-CoA | cytosol | 2.3.1.9, 2.3.1.16 | EGBHEG_13825 or EGBHEG_24725 | -
rxn07689 | Acetyl-CoA + (+)-7-Isojasmonic acid CoA <-> CoA + 3-Oxo-OPC4-CoA | cytosol | 2.3.1.9, 2.3.1.16 | EGBHEG_13825 or EGBHEG_24725 | -
rxn07727 | Acetyl-CoA + (4Z,7Z,10Z,13Z,16Z,19Z)-Docosahexaenoyl-CoA <-> CoA + (6Z,9Z,12Z,15Z,18Z,21Z)-3-Oxotetracosahexa-6,9,12,15,18,21-enoyl-CoA | cytosol | 2.3.1.9, 2.3.1.16 | EGBHEG_13825 or EGBHEG_24725 | -
rxn07743 | Acetyl-CoA + (4Z,7Z,10Z,13Z,16Z)-Docosapentaenoyl-CoA <-> CoA + (6Z,9Z,12Z,15Z,18Z)-3-Oxotetracosapenta-6,9,12,15,18-enoyl-CoA | cytosol | 2.3.1.9, 2.3.1.16 | EGBHEG_13825 or EGBHEG_24725 | -
7-methyl-3-oxo-6-octenoyl-CoA:acetyl-CoA C-acyltransferase | CoA + 7-Methyl-3-oxo-6-octenoyl-CoA <-> Acetyl-CoA + 5-Methylhex-4-enoyl-CoA | cytosol | 2.3.1.9, 2.3.1.16 | EGBHEG_13825 or EGBHEG_24725 | -
3-methylcrotonyl-CoA:acetyl-CoA C-acyltransferase | CoA + 5-Methyl-3-oxo-4-hexenoyl-CoA <-> H+ + Acetyl-CoA + Dimethylacryloyl-CoA | cytosol | 2.3.1.9, 2.3.1.16 | EGBHEG_13825 or EGBHEG_24725 | -
acetyl-CoA C-acyltransferase, putative / 3-ketoacyl-CoA thiolase, putative | CoA + 3alpha,7alpha-Dihydroxy-5beta-24-oxocholestanoyl-CoA -> Propionyl-CoA + Chenodeoxyglycocholoyl-CoA | cytosol | 2.3.1.9, 2.3.1.16 | EGBHEG_13825 or EGBHEG_24725 | -
3-ketoacyl-CoA thiolase | CoA + 3-Oxostearoyl-CoA -> H+ + Acetyl-CoA + Palmitoyl-CoA | cytosol | 2.3.1.9, 2.3.1.16 | EGBHEG_13825 or EGBHEG_24725 | -
acyl-CoA oxidase (hexadecanoyl-CoA), peroxisomal | O2 + Palmitoyl-CoA -> H2O2 + (2E)-Hexadecenoyl-CoA | cytosol | 1.3.3.6 | EGBHEG_25185 | -
acyl-CoA oxidase (octadecanoyl-CoA), peroxisomal | H+ + O2 + strcoa -> H2O2 + (2E)-Octadecenoyl-CoA | cytosol | 1.3.3.6 | EGBHEG_25185 | -
acyl-CoA oxidase | O2 + Myristoyl-CoA -> H2O2 + (2E)-Tetradecenoyl-CoA | cytosol | 1.3.3.6 | EGBHEG_25185 | -
acyl-CoA oxidase (dodecanoyl-CoA), peroxisomal | O2 + Lauroyl-CoA -> H2O2 + (2E)-Dodecenoyl-CoA | cytosol | 1.3.3.6 | EGBHEG_25185 | -
acyl-CoA oxidase (decanoyl-CoA), peroxisomal | O2 + Decanoyl-CoA -> H2O2 + (2E)-Decenoyl-CoA | cytosol | 1.3.3.6 | EGBHEG_25185 | -

Genes: EGBHEG_13825, EGBHEG_24725, EGBHEG_25185